One subsystem of iRHx_blood_KO_ppc.smbl (St659/SodalisFBAEvolution), a genome-scale metabolic model of an organism or community that the file does not name: 13 reactions.
The model file names no subsystems; reactions are grouped by the subsystem or pathway that their identifiers have in BiGG, VMH, KEGG or MetaCyc, so a group may be only a fragment of its pathway.

reaction | equation | compartment | EC | gene rule | PMID
Aspartate kinase | L-Aspartate + ATP C10H12N5O13P3 ⇌ 4-Phospho-L-aspartate + ADP C10H12N5O10P2 | cytosol | 2.7.2.4 | - | -
Aspartate-semialdehyde dehydrogenase | L-Aspartate 4-semialdehyde + Nicotinamide adenine dinucleotide phosphate + Phosphate ⇌ 4-Phospho-L-aspartate + H+ + Nicotinamide adenine dinucleotide phosphate - reduced | cytosol | 1.2.1.11 | - | -
Homoserine dehydrogenase (NADPH) | L-Homoserine + Nicotinamide adenine dinucleotide phosphate ⇌ L-Aspartate 4-semialdehyde + H+ + Nicotinamide adenine dinucleotide phosphate - reduced | cytosol | 1.1.1.3 | - | -
Dihydrodipicolinate synthase | L-Aspartate 4-semialdehyde + Pyruvate → 2,3-Dihydrodipicolinate + 2 H2O + H+ | cytosol | - | - | -
Dihydrodipicolinate reductase (NADPH) | 2,3-Dihydrodipicolinate + H+ + Nicotinamide adenine dinucleotide phosphate - reduced → Nicotinamide adenine dinucleotide phosphate + 2,3,4,5-Tetrahydrodipicolinate | cytosol | 1.3.1.26 | - | -
Tetrahydrodipicolinate succinylase | H2O + Succinyl-CoA + 2,3,4,5-Tetrahydrodipicolinate → Coenzyme A + N-Succinyl-2-L-amino-6-oxoheptanedioate | cytosol | 2.3.1.117 | - | -
Succinyldiaminopimelate transaminase | 2-Oxoglutarate + N-Succinyl-LL-2,6-diaminoheptanedioate ⇌ L-Glutamate + N-Succinyl-2-L-amino-6-oxoheptanedioate | cytosol | 2.6.1.17 | - | -
Homoserine kinase | ATP C10H12N5O13P3 + L-Homoserine → ADP C10H12N5O10P2 + H+ + O-Phospho-L-homoserine | cytosol | 2.7.1.39 | - | -
Threonine synthase | H2O + O-Phospho-L-homoserine → Phosphate + L-Threonine | cytosol | 4.2.3.1 | - | -
Succinyl-diaminopimelate desuccinylase | H2O + N-Succinyl-LL-2,6-diaminoheptanedioate → LL-2,6-Diaminoheptanedioate + Succinate | cytosol | 3.5.1.18 | - | -
Diaminopimelate epimerase | LL-2,6-Diaminoheptanedioate ⇌ Meso-2,6-Diaminoheptanedioate | cytosol | 5.1.1.7 | - | -
Diaminopimelate decarboxylase | Meso-2,6-Diaminoheptanedioate + H+ → CO2 + L-Lysine | cytosol | 4.1.1.20 | - | -
Lysine decarboxylase | H+ + L-Lysine → 1,5-Diaminopentane + CO2 | cytosol | 4.1.1.18 | - | -

Subsystem: Threonine and Lysine Metabolism